bin1 (pavan-kumar-s/community_modelling): 4-deoxy-L-threo-hex-4-enopyranuronate degradation
Organism: an organism or community that the file does not name
8 reactions and 10 genes.

1. ATP:2-dehydro-3-deoxy-D-gluconate 6-phosphotransferase (rxn01123_c0), EC 2.7.1.178, 2.7.1.45
   ATP + 2-keto-3-deoxygluconate → H+ + ADP + 2-Keto-3-deoxy-6-phosphogluconate  (cytosol)
   Genes: NODE_11_24092_25015 or NODE_8_71392_70475

2. 2-dehydro-3-deoxy-D-gluconate-6-phosphate D-glyceraldehyde-3-phosphate-lyase (rxn03884_c0), EC 4.1.2.55, 4.1.2.14
   2-Keto-3-deoxy-6-phosphogluconate ⇌ Pyruvate + Glyceraldehyde3-phosphate  (cytosol)
   Genes: NODE_1_434361_434999

3. 2-dehydro-3-deoxy-D-galactonate-6-phosphate D-glyceraldehyde-3-phosphate-lyase (pyruvate-forming) (rxn00783_c0), EC 4.1.2.55, 4.1.2.14
   2-Dehydro-3-deoxy-D-galactonate 6-phosphate ⇌ Pyruvate + Glyceraldehyde3-phosphate  (cytosol)
   Genes: NODE_1_434361_434999 or NODE_11_228098_227484 or NODE_5_77459_78040

4. D-4-Hydroxy-2-oxoglutarate glyoxylate-lyase (rxn15044_c0), EC 4.1.1.112, 4.1.1.3, 7.2.4.2
   (2R)-2-hydroxy-4-oxopentanedioate ⇌ Pyruvate + Glyoxalate  (cytosol)
   Genes: NODE_1_434361_434999 and NODE_5_179069_177306 and NODE_5_177287_176052

5. 2-Dehydro-3-deoxy-D-gluconate:NAD+ 5-oxidoreductase (rxn01124_c0), EC 1.1.1.127
   NAD + 2-keto-3-deoxygluconate ⇌ H+ + NADH + 2,5-Diketo-3-deoxy-D-gluconate  (cytosol)
   Genes: NODE_1_974864_974106 or NODE_2_263547_262789

6. 5-Dehydro-4-deoxy-D-glucuronate ketol-isomerase (rxn03043_c0), EC 5.3.1.17
   5-Dehydro-4-deoxy-D-glucuronate ⇌ 2,5-Diketo-3-deoxy-D-gluconate  (cytosol)
   Genes: NODE_3_272740_273573

7. 4-deoxy-L-threo-5-hexulose uronate isomerase (rxn11039_c0), EC 5.3.1.17
   5-keto-4-deoxyuronate ⇌ 2,5-diketo-3-deoxygluconate  (cytosol)
   Genes: NODE_3_272740_273573

8. ATP:2-dehydro-3-deoxy-D-gluconate 6-phosphotransferase (rxn15220_c0), EC 2.7.1.178, 2.7.1.45
   ATP + 2-keto-3-deoxygluconate → H+ + ADP + 2-Dehydro-3-deoxy-D-galactonate 6-phosphate  (cytosol)
   Genes: NODE_11_24092_25015 or NODE_8_71392_70475